One subsystem of EMBL GEMs Cloacibacillus evryensis DSM 19522, a genome-scale metabolic model of Cloacibacillus evryensis DSM 19522: 38 reactions and 25 genes.
The model file names no subsystems; reactions are grouped by the subsystem or pathway that their identifiers have in BiGG, VMH, KEGG or MetaCyc, so a group may be only a fragment of its pathway.

reaction | equation | compartment | EC | gene rule | PMID
Acetoacetate transport via proton symport | Acetoacetate [extracellular space] + H+ [extracellular space] ⇌ Acetoacetate [cytosol] + H+ [cytosol] | several | - | CLOEV_RS00615 [WP_034441311_1] | -
Acetaldehyde reversible transport | Acetaldehyde [extracellular space] ⇌ Acetaldehyde [cytosol] | several | - | none (spontaneous) | -
L alanine reversible transport via proton symport | L-Alanine [extracellular space] + H+ [extracellular space] ⇌ L-Alanine [cytosol] + H+ [cytosol] | several | - | CLOEV_RS03560 [WP_034441965_1] or CLOEV_RS11235 [WP_034443773_1] or CLOEV_RS11245 [WP_034443779_1] | -
Alanine-Sodium symporter | L-Alanine [extracellular space] + Sodium [extracellular space] → L-Alanine [cytosol] + Sodium [cytosol] | several | - | CLOEV_RS11235 [WP_034443773_1] or CLOEV_RS11245 [WP_034443779_1] | -
D arabinose reversible transport | D Arabinose [extracellular space] ⇌ D Arabinose [cytosol] | several | - | - | -
L arganine reversible transport via proton symport | L-Arginine [extracellular space] + H+ [extracellular space] → L-Arginine [cytosol] + H+ [cytosol] | several | - | CLOEV_RS14390 [WP_034444597_1] | -
Butyrate transport via proton symport, reversible | Butyrate (n-C4:0) [extracellular space] + H+ [extracellular space] ⇌ Butyrate (n-C4:0) [cytosol] + H+ [cytosol] | several | - | CLOEV_RS00615 [WP_034441311_1] | -
Benzoate transport (diffusion) | Benzoate [extracellular space] ⇌ Benzoate [cytosol] | several | - | none (spontaneous) | -
Lysine/Cadaverine antiporter | 1,5-Diaminopentane [cytosol] + H+ [extracellular space] + L-Lysine [extracellular space] → H+ [cytosol] + L-Lysine [cytosol] + 1,5-Diaminopentane [extracellular space] | several | - | - | -
Choline transport via proton symport | Choline [extracellular space] + H+ [extracellular space] ⇌ Choline [cytosol] + H+ [cytosol] | several | - | - | -
CO2 transporter via diffusion | CO2 [extracellular space] ⇌ CO2 [cytosol] | several | - | none (spontaneous) | -
CO transporter via diffusion | Carbon monoxide [cytosol] ⇌ Carbon monoxide [extracellular space] | several | - | - | -
D lactate transport via proton symport | H+ [extracellular space] + D-Lactate [extracellular space] ⇌ H+ [cytosol] + D-Lactate [cytosol] | several | - | CLOEV_RS14915 [WP_034444761_1] | -
Deoxyribose transport via ABC system | ATP [cytosol] + H2O [cytosol] + Deoxyribose [extracellular space] → ADP [cytosol] + H+ [cytosol] + Phosphate [cytosol] + Deoxyribose [cytosol] | several | - | - | -
Glycolate transport via proton symport, reversible | Glycolate [extracellular space] + H+ [extracellular space] ⇌ Glycolate [cytosol] + H+ [cytosol] | several | - | CLOEV_RS14915 [WP_034444761_1] | -
Glycine reversible transport via proton symport | Glycine [extracellular space] + H+ [extracellular space] ⇌ Glycine [cytosol] + H+ [cytosol] | several | - | CLOEV_RS03560 [WP_034441965_1] or CLOEV_RS11235 [WP_034443773_1] | -
Guanine reversible transport via proton symport | Guanine [extracellular space] + H+ [extracellular space] → Guanine [cytosol] + H+ [cytosol] | several | - | CLOEV_RS11255 [WP_034443783_1] | -
H2O transport via diffusion | H2O [extracellular space] ⇌ H2O [cytosol] | several | - | none (spontaneous) | -
H2St | Hydrogen sulfide [extracellular space] ⇌ Hydrogen sulfide [cytosol] | several | - | none (spontaneous) | -
Hypoxanthine reversible transport via proton symport | H+ [extracellular space] + Hypoxanthine [extracellular space] → H+ [cytosol] + Hypoxanthine [cytosol] | several | - | CLOEV_RS11255 [WP_034443783_1] | -
L-idonate transport via proton symport, reversible | H+ [extracellular space] + L-Idonate [extracellular space] ⇌ H+ [cytosol] + L-Idonate [cytosol] | several | 3.6.3 | CLOEV_RS02870 [WP_034441823_1] | -
Potassium reversible transport  via proton symport | H+ [extracellular space] + Potassium [extracellular space] → H+ [cytosol] + Potassium [cytosol] | several | - | CLOEV_RS09785 [WP_008712525_1] or WP_050805876.1 or (CLOEV_RS09785 [WP_008712525_1] and CLOEV_RS09790 [WP_008712527_1]) | -
L lactate reversible transport via proton symport | H+ [extracellular space] + L-Lactate [extracellular space] ⇌ H+ [cytosol] + L-Lactate [cytosol] | several | - | CLOEV_RS14915 [WP_034444761_1] | -
Sodium proton antiporter  HNA is 11 | Sodium [cytosol] + H+ [extracellular space] → H+ [cytosol] + Sodium [extracellular space] | several | - | WP_008709467.1 or CLOEV_RS04225 [WP_034442071_1] or CLOEV_RS13755 [WP_034444420_1] or CLOEV_RS14790 [WP_034444717_1] | -
Sodium proton antiporter (H:NA is 1.5) | 2 Sodium [cytosol] + 3 H+ [extracellular space] → 3 H+ [cytosol] + 2 Sodium [extracellular space] | several | - | CLOEV_RS08365 [WP_008711939_1] | -
Ammonia reversible transport | Ammonium [extracellular space] ⇌ Ammonium [cytosol] | several | - | none (spontaneous) | -
NMN permease | NMN [extracellular space] → NMN [cytosol] | several | - | - | -
NO transport (diffusion) | Nitric oxide [extracellular space] ⇌ Nitric oxide [cytosol] | several | - | - | -
O2 transport  diffusion | O2 [extracellular space] ⇌ O2 [cytosol] | several | - | none (spontaneous) | -
Phosphate reversible transport via symport | H+ [extracellular space] + Phosphate [extracellular space] ⇌ H+ [cytosol] + Phosphate [cytosol] | several | - | CLOEV_RS06990 [WP_034445526_1] | -
Pantothenate sodium symporter | Sodium [extracellular space] + (R)-Pantothenate [extracellular space] ⇌ Sodium [cytosol] + (R)-Pantothenate [cytosol] | several | - | panF [WP_008711142_1] | -
L proline reversible transport via proton symport | H+ [extracellular space] + L-Proline [extracellular space] ⇌ H+ [cytosol] + L-Proline [cytosol] | several | - | CLOEV_RS15180 [WP_008708660_1] or CLOEV_RS10835 [WP_034443661_1] | -
Na+/Proline-L symporter | Sodium [extracellular space] + L-Proline [extracellular space] → Sodium [cytosol] + L-Proline [cytosol] | several | - | CLOEV_RS08980 [WP_034443272_1] or CLOEV_RS09170 [WP_034443325_1] or CLOEV_RS10835 [WP_034443661_1] | -
SO4t4 2 | 2 Sodium [extracellular space] + Sulfate [extracellular space] → 2 Sodium [cytosol] + Sulfate [cytosol] | several | - | CLOEV_RS04320 [WP_008710845_1] | -
Spermidine transport out via proton antiport | Spermidine [cytosol] + H+ [extracellular space] → H+ [cytosol] + Spermidine [extracellular space] | several | - | - | -
Succinate transport via proton symport | H+ [extracellular space] + Succinate [extracellular space] ⇌ H+ [cytosol] + Succinate [cytosol] | several | - | CLOEV_RS00575 [WP_008709190_1] | -
Uracil transport via facilated diffusion | Uracil [extracellular space] ⇌ Uracil [cytosol] | several | - | CLOEV_RS00940 [WP_008709295_1] | -
Xanthine reversible transport | Xanthine [extracellular space] ⇌ Xanthine [cytosol] | several | - | CLOEV_RS00940 [WP_008709295_1] | -

Genes: CLOEV_RS00615, CLOEV_RS03560, CLOEV_RS11235, CLOEV_RS11245, CLOEV_RS14390, CLOEV_RS14915, CLOEV_RS11255, CLOEV_RS02870, CLOEV_RS09785, WP_050805876.1, CLOEV_RS09790, WP_008709467.1, CLOEV_RS04225, CLOEV_RS13755, CLOEV_RS14790, CLOEV_RS08365, CLOEV_RS06990, panF, CLOEV_RS15180, CLOEV_RS10835, CLOEV_RS08980, CLOEV_RS09170, CLOEV_RS04320, CLOEV_RS00575, CLOEV_RS00940

Subsystem: Transport, extracellular